A KEGG organism pathway
Organism: Staphylococcus ratti (Prokaryotes > Bacteria > Bacilli > Staphylococcus) (part 1 of 6)
The steps and any description are KEGG's general ones. This genome's genes are matched to them by orthology.

Reaction sequence 1
1) Acetyl-[acyl-carrier protein] + Malonyl-[acyl-carrier protein] <=> Acetoacetyl-[acp]. Acetyl-[acyl-carrier protein] + Malonyl-[acyl-carrier protein] <=> Acetoacetyl-[acp] + CO2 + Acyl-carrier protein (R04355, EC 2.3.1.179). Catalysed by 3-oxoacyl-[acyl-carrier-protein] synthase II: fabF (LN051_08355).
2) Acetoacetyl-[acp] <=> (3R)-3-Hydroxybutanoyl-[acyl-carrier protein]. (3R)-3-Hydroxybutanoyl-[acyl-carrier protein] + NADP+ <=> Acetoacetyl-[acp] + NADPH + H+ (R04533, EC 1.1.1.100). Catalysed by 3-oxoacyl-[acyl-carrier protein] reductase: LN051_06850, fabG (LN051_07115).
3) (3R)-3-Hydroxybutanoyl-[acyl-carrier protein] <=> But-2-enoyl-[acyl-carrier protein]. (3R)-3-Hydroxybutanoyl-[acyl-carrier protein] <=> But-2-enoyl-[acyl-carrier protein] + H2O (R04428, EC 4.2.1.59). Catalysed by 3-hydroxyacyl-[acyl-carrier-protein] dehydratase: fabZ (LN051_03295).
4) But-2-enoyl-[acyl-carrier protein] <=> Butyryl-[acp]. Butyryl-[acp] + NAD+ <=> But-2-enoyl-[acyl-carrier protein] + NADH + H+ (R04429, EC 1.3.1.9). Catalysed by enoyl-[acyl-carrier protein] reductase I: fabI (LN051_08230). Alternatively: Butyryl-[acp] + NADP+ <=> But-2-enoyl-[acyl-carrier protein] + NADPH + H+ (R04430, EC 1.3.1.10). Catalysed by enoyl-[acyl-carrier protein] reductase I: fabI.
5) Butyryl-[acp] + Malonyl-[acyl-carrier protein] <=> 3-Oxohexanoyl-[acp]. Butyryl-[acp] + Malonyl-[acyl-carrier protein] <=> 3-Oxohexanoyl-[acp] + CO2 + Acyl-carrier protein (R04952, EC 2.3.1.179). Catalysed by 3-oxoacyl-[acyl-carrier-protein] synthase II: fabF.
6) 3-Oxohexanoyl-[acp] <=> (3R)-3-Hydroxyhexanoyl-[acyl-carrier protein]. (3R)-3-Hydroxyhexanoyl-[acyl-carrier protein] + NADP+ <=> 3-Oxohexanoyl-[acp] + NADPH + H+ (R04953, EC 1.1.1.100). Catalysed by 3-oxoacyl-[acyl-carrier protein] reductase: LN051_06850, fabG.
7) (3R)-3-Hydroxyhexanoyl-[acyl-carrier protein] <=> trans-Hex-2-enoyl-[acp]. (3R)-3-Hydroxyhexanoyl-[acyl-carrier protein] <=> trans-Hex-2-enoyl-[acp] + H2O (R04954, EC 4.2.1.59). Catalysed by 3-hydroxyacyl-[acyl-carrier-protein] dehydratase: fabZ.
8) trans-Hex-2-enoyl-[acp] <=> Hexanoyl-[acp]. Hexanoyl-[acp] + NAD+ <=> trans-Hex-2-enoyl-[acp] + NADH + H+ (R04955, EC 1.3.1.9). Catalysed by enoyl-[acyl-carrier protein] reductase I: fabI. Alternatively: Hexanoyl-[acp] + NADP+ <=> trans-Hex-2-enoyl-[acp] + NADPH + H+ (R04956, EC 1.3.1.10). Catalysed by enoyl-[acyl-carrier protein] reductase I: fabI.
9) Hexanoyl-[acp] + Malonyl-[acyl-carrier protein] <=> 3-Oxooctanoyl-[acp]. Hexanoyl-[acp] + Malonyl-[acyl-carrier protein] <=> 3-Oxooctanoyl-[acp] + CO2 + Acyl-carrier protein (R04957, EC 2.3.1.179). Catalysed by 3-oxoacyl-[acyl-carrier-protein] synthase II: fabF.
10) 3-Oxooctanoyl-[acp] <=> (3R)-3-Hydroxyoctanoyl-[acyl-carrier protein]. (3R)-3-Hydroxyoctanoyl-[acyl-carrier protein] + NADP+ <=> 3-Oxooctanoyl-[acp] + NADPH + H+ (R04536, EC 1.1.1.100). Catalysed by 3-oxoacyl-[acyl-carrier protein] reductase: LN051_06850, fabG.
11) (3R)-3-Hydroxyoctanoyl-[acyl-carrier protein] <=> trans-Oct-2-enoyl-[acp]. (3R)-3-Hydroxyoctanoyl-[acyl-carrier protein] <=> trans-Oct-2-enoyl-[acp] + H2O (R04537, EC 4.2.1.59). Catalysed by 3-hydroxyacyl-[acyl-carrier-protein] dehydratase: fabZ.
12) trans-Oct-2-enoyl-[acp] <=> Octanoyl-[acp]. Octanoyl-[acp] + NAD+ <=> trans-Oct-2-enoyl-[acp] + NADH + H+ (R04958, EC 1.3.1.9). Catalysed by enoyl-[acyl-carrier protein] reductase I: fabI. Alternatively: Octanoyl-[acp] + NADP+ <=> trans-Oct-2-enoyl-[acp] + NADPH + H+ (R04959, EC 1.3.1.10). Catalysed by enoyl-[acyl-carrier protein] reductase I: fabI.
13) Octanoyl-[acp] + Malonyl-[acyl-carrier protein] <=> 3-Oxodecanoyl-[acp]. Octanoyl-[acp] + Malonyl-[acyl-carrier protein] <=> 3-Oxodecanoyl-[acp] + CO2 + Acyl-carrier protein (R04960, EC 2.3.1.179). Catalysed by 3-oxoacyl-[acyl-carrier-protein] synthase II: fabF.
14) 3-Oxodecanoyl-[acp] <=> (3R)-3-Hydroxydecanoyl-[acyl-carrier protein]. (3R)-3-Hydroxydecanoyl-[acyl-carrier protein] + NADP+ <=> 3-Oxodecanoyl-[acp] + NADPH (R04534, EC 1.1.1.100). Catalysed by 3-oxoacyl-[acyl-carrier protein] reductase: LN051_06850, fabG.
15) (3R)-3-Hydroxydecanoyl-[acyl-carrier protein] <=> trans-Dec-2-enoyl-[acp]. (3R)-3-Hydroxydecanoyl-[acyl-carrier protein] <=> trans-Dec-2-enoyl-[acp] + H2O (R04535, EC 4.2.1.59). Catalysed by 3-hydroxyacyl-[acyl-carrier-protein] dehydratase: fabZ.
16) trans-Dec-2-enoyl-[acp] <=> Decanoyl-[acp]. Decanoyl-[acp] + NAD+ <=> trans-Dec-2-enoyl-[acp] + NADH + H+ (R04961, EC 1.3.1.9). Catalysed by enoyl-[acyl-carrier protein] reductase I: fabI. Alternatively: Decanoyl-[acp] + NADP+ <=> trans-Dec-2-enoyl-[acp] + NADPH + H+ (R04962, EC 1.3.1.10). Catalysed by enoyl-[acyl-carrier protein] reductase I: fabI.
17) Decanoyl-[acp] + Malonyl-[acyl-carrier protein] <=> 3-Oxododecanoyl-[acp]. Decanoyl-[acp] + Malonyl-[acyl-carrier protein] <=> 3-Oxododecanoyl-[acp] + CO2 + Acyl-carrier protein (R04963, EC 2.3.1.179). Catalysed by 3-oxoacyl-[acyl-carrier-protein] synthase II: fabF.
18) 3-Oxododecanoyl-[acp] <=> (3R)-3-Hydroxydodecanoyl-[acyl-carrier protein]. (3R)-3-Hydroxydodecanoyl-[acyl-carrier protein] + NADP+ <=> 3-Oxododecanoyl-[acp] + NADPH + H+ (R04964, EC 1.1.1.100). Catalysed by 3-oxoacyl-[acyl-carrier protein] reductase: LN051_06850, fabG.
19) (3R)-3-Hydroxydodecanoyl-[acyl-carrier protein] <=> trans-Dodec-2-enoyl-[acp]. (3R)-3-Hydroxydodecanoyl-[acyl-carrier protein] <=> trans-Dodec-2-enoyl-[acp] + H2O (R04965, EC 4.2.1.59). Catalysed by 3-hydroxyacyl-[acyl-carrier-protein] dehydratase: fabZ.
20) trans-Dodec-2-enoyl-[acp] <=> Dodecanoyl-[acyl-carrier protein]. Dodecanoyl-[acyl-carrier protein] + NAD+ <=> trans-Dodec-2-enoyl-[acp] + NADH + H+ (R04724, EC 1.3.1.9). Catalysed by enoyl-[acyl-carrier protein] reductase I: fabI. Alternatively: Dodecanoyl-[acyl-carrier protein] + NADP+ <=> trans-Dodec-2-enoyl-[acp] + NADPH + H+ (R04725, EC 1.3.1.10). Catalysed by enoyl-[acyl-carrier protein] reductase I: fabI.
21) Dodecanoyl-[acyl-carrier protein] + Malonyl-[acyl-carrier protein] <=> 3-Oxotetradecanoyl-[acp]. Dodecanoyl-[acyl-carrier protein] + Malonyl-[acyl-carrier protein] <=> 3-Oxotetradecanoyl-[acp] + CO2 + Acyl-carrier protein (R04726, EC 2.3.1.179). Catalysed by 3-oxoacyl-[acyl-carrier-protein] synthase II: fabF.
22) 3-Oxotetradecanoyl-[acp] <=> (3R)-3-Hydroxytetradecanoyl-[acyl-carrier protein]. (3R)-3-Hydroxytetradecanoyl-[acyl-carrier protein] + NADP+ <=> 3-Oxotetradecanoyl-[acp] + NADPH + H+ (R04566, EC 1.1.1.100). Catalysed by 3-oxoacyl-[acyl-carrier protein] reductase: LN051_06850, fabG.
23) (3R)-3-Hydroxytetradecanoyl-[acyl-carrier protein] <=> trans-Tetradec-2-enoyl-[acp]. (3R)-3-Hydroxytetradecanoyl-[acyl-carrier protein] <=> trans-Tetradec-2-enoyl-[acp] + H2O (R04568, EC 4.2.1.59). Catalysed by 3-hydroxyacyl-[acyl-carrier-protein] dehydratase: fabZ.
24) trans-Tetradec-2-enoyl-[acp] <=> Tetradecanoyl-[acp]. Tetradecanoyl-[acp] + NAD+ <=> trans-Tetradec-2-enoyl-[acp] + NADH + H+ (R04966, EC 1.3.1.9). Catalysed by enoyl-[acyl-carrier protein] reductase I: fabI. Alternatively: Tetradecanoyl-[acp] + NADP+ <=> trans-Tetradec-2-enoyl-[acp] + NADPH + H+ (R04967, EC 1.3.1.10). Catalysed by enoyl-[acyl-carrier protein] reductase I: fabI.
25) Tetradecanoyl-[acp] + Malonyl-[acyl-carrier protein] <=> 3-Oxohexadecanoyl-[acp]. Tetradecanoyl-[acp] + Malonyl-[acyl-carrier protein] <=> 3-Oxohexadecanoyl-[acp] + CO2 + Acyl-carrier protein (R04968, EC 2.3.1.179). Catalysed by 3-oxoacyl-[acyl-carrier-protein] synthase II: fabF.
26) 3-Oxohexadecanoyl-[acp] <=> (3R)-3-Hydroxypalmitoyl-[acyl-carrier protein]. (3R)-3-Hydroxypalmitoyl-[acyl-carrier protein] + NADP+ <=> 3-Oxohexadecanoyl-[acp] + NADPH + H+ (R04543, EC 1.1.1.100). Catalysed by 3-oxoacyl-[acyl-carrier protein] reductase: LN051_06850, fabG.
27) (3R)-3-Hydroxypalmitoyl-[acyl-carrier protein] <=> trans-Hexadec-2-enoyl-[acp]. (3R)-3-Hydroxypalmitoyl-[acyl-carrier protein] <=> trans-Hexadec-2-enoyl-[acp] + H2O (R04544, EC 4.2.1.59). Catalysed by 3-hydroxyacyl-[acyl-carrier-protein] dehydratase: fabZ.
28) trans-Hexadec-2-enoyl-[acp] <=> Hexadecanoyl-[acp]. Hexadecanoyl-[acp] + NAD+ <=> trans-Hexadec-2-enoyl-[acp] + NADH + H+ (R04969, EC 1.3.1.9). Catalysed by enoyl-[acyl-carrier protein] reductase I: fabI. Alternatively: Hexadecanoyl-[acp] + NADP+ <=> trans-Hexadec-2-enoyl-[acp] + NADPH + H+ (R04970, EC 1.3.1.10). Catalysed by enoyl-[acyl-carrier protein] reductase I: fabI.

Reaction sequence 2
1) Acetyl-CoA + Oxaloacetate <=> Citrate. Citrate + CoA <=> Acetyl-CoA + H2O + Oxaloacetate (R00351, EC 2.3.3.1, 2.3.3.5). Catalysed by citrate synthase: LN051_05025.
2) Citrate <=> Isocitrate. Citrate <=> cis-Aconitate + H2O (R01325, EC 4.2.1.3). Catalysed by aconitate hydratase: acnA (LN051_06490). Then: Isocitrate <=> cis-Aconitate + H2O (R01900, EC 4.2.1.3). Catalysed by aconitate hydratase: acnA. Alternatively: Citrate <=> Isocitrate (R01324, EC 4.2.1.3). Catalysed by aconitate hydratase: acnA.
3) Isocitrate <=> 2-Oxoglutarate. Isocitrate + NADP+ <=> Oxalosuccinate + NADPH + H+ (R01899, EC 1.1.1.42). Catalysed by isocitrate dehydrogenase: icd (LN051_05030). Then: Oxalosuccinate <=> 2-Oxoglutarate + CO2 (R00268, EC 1.1.1.42). Catalysed by isocitrate dehydrogenase: icd. Alternatively: Isocitrate + NADP+ <=> 2-Oxoglutarate + CO2 + NADPH + H+ (R00267, EC 1.1.1.42). Catalysed by isocitrate dehydrogenase: icd.
4) 2-Oxoglutarate + Enzyme N6-(lipoyl)lysine => [Dihydrolipoyllysine-residue succinyltransferase] S-succinyldihydrolipoyllysine. 2-Oxoglutarate + Thiamin diphosphate <=> 3-Carboxy-1-hydroxypropyl-ThPP + CO2 (R00621, EC 1.2.4.2). Catalysed by 2-oxoglutarate dehydrogenase E1 component: LN051_06280. Then: 3-Carboxy-1-hydroxypropyl-ThPP + Enzyme N6-(lipoyl)lysine <=> [Dihydrolipoyllysine-residue succinyltransferase] S-succinyldihydrolipoyllysine + Thiamin diphosphate (R03316, EC 1.2.4.2). Catalysed by 2-oxoglutarate dehydrogenase E1 component: LN051_06280. Alternatively: 2-Oxoglutarate + Enzyme N6-(lipoyl)lysine <=> [Dihydrolipoyllysine-residue succinyltransferase] S-succinyldihydrolipoyllysine + CO2 (R01700, EC 1.2.4.2). Catalysed by 2-oxoglutarate dehydrogenase E1 component: LN051_06280.
5) [Dihydrolipoyllysine-residue succinyltransferase] S-succinyldihydrolipoyllysine => Succinyl-CoA + Enzyme N6-(dihydrolipoyl)lysine. Succinyl-CoA + Enzyme N6-(dihydrolipoyl)lysine <=> CoA + [Dihydrolipoyllysine-residue succinyltransferase] S-succinyldihydrolipoyllysine (R02570, EC 2.3.1.61). Catalysed by 2-oxoglutarate dehydrogenase E2 component (dihydrolipoamide succinyltransferase): sucB (LN051_06285).
6) Enzyme N6-(dihydrolipoyl)lysine <=> Enzyme N6-(lipoyl)lysine. Enzyme N6-(dihydrolipoyl)lysine + NAD+ <=> Enzyme N6-(lipoyl)lysine + NADH + H+ (R07618, EC 1.8.1.4). Catalysed by dihydrolipoyl dehydrogenase: lpdA (LN051_05870), lpdA (LN051_07715).
* Alternative to steps 4-5: 2-Oxoglutarate <=> Succinyl-CoA. 2 Reduced ferredoxin + Succinyl-CoA + CO2 + 2 H+ <=> 2 Oxidized ferredoxin + 2-Oxoglutarate + CoA (R01197, EC 1.2.7.11, 1.2.7.3). Catalysed by 2-oxoglutarate/2-oxoacid ferredoxin oxidoreductase subunit alpha: LN051_06795; 2-oxoglutarate/2-oxoacid ferredoxin oxidoreductase subunit beta: LN051_06790.
7) Succinyl-CoA <=> Succinate. ATP + Succinate + CoA <=> ADP + Orthophosphate + Succinyl-CoA (R00405, EC 6.2.1.5). Catalysed by succinyl-CoA synthetase alpha subunit: sucD (LN051_07025); succinyl-CoA synthetase beta subunit: sucC (LN051_07030).
8) Succinate <=> Fumarate. Quinone + Succinate <=> Hydroquinone + Fumarate (R02164, EC 1.3.5.1). Catalysed by succinate dehydrogenase flavoprotein subunit: sdhA (LN051_07500); succinate dehydrogenase iron-sulfur subunit: sdhB (LN051_07495); succinate dehydrogenase cytochrome b subunit: LN051_07505.
9) Fumarate <=> (S)-Malate. (S)-Malate <=> Fumarate + H2O (R01082, EC 4.2.1.2). Catalysed by fumarate hydratase, class II: fumC (LN051_04235).
10) (S)-Malate <=> Oxaloacetate. (S)-Malate + NAD+ <=> Oxaloacetate + NADH + H+ (R00342, EC 1.1.1.37). Catalysed by malate dehydrogenase: mdh (LN051_09535). Alternatively: (S)-Malate + Quinone <=> Oxaloacetate + Hydroquinone (R00361, EC 1.1.5.4). Catalysed by malate dehydrogenase (quinone): mqo (LN051_00470), mqo (LN051_02065).

Reaction sequence 3 (genes listed for only part of it)
1) GTP <=> Formamidopyrimidine nucleoside triphosphate. GTP + H2O <=> Formamidopyrimidine nucleoside triphosphate (R00428, EC 3.5.4.16). Catalysed by GTP cyclohydrolase IB: folE2 (LN051_10120).
2) Formamidopyrimidine nucleoside triphosphate <=> 2,5-Diaminopyrimidine nucleoside triphosphate. Formamidopyrimidine nucleoside triphosphate + H2O <=> 2,5-Diaminopyrimidine nucleoside triphosphate + Formate (R05046, EC 3.5.4.16). Catalysed by GTP cyclohydrolase IB: folE2.
3) 2,5-Diaminopyrimidine nucleoside triphosphate <=> 2,5-Diamino-6-(5'-triphosphoryl-3',4'-trihydroxy-2'-oxopentyl)-amino-4-oxopyrimidine (R05048, EC 3.5.4.16). Catalysed by GTP cyclohydrolase IB: folE2.
4) 2,5-Diamino-6-(5'-triphosphoryl-3',4'-trihydroxy-2'-oxopentyl)-amino-4-oxopyrimidine <=> 7,8-Dihydroneopterin 3'-triphosphate. 7,8-Dihydroneopterin 3'-triphosphate + H2O <=> 2,5-Diamino-6-(5'-triphosphoryl-3',4'-trihydroxy-2'-oxopentyl)-amino-4-oxopyrimidine (R04639, EC 3.5.4.16). Catalysed by GTP cyclohydrolase IB: folE2.
5) 7,8-Dihydroneopterin 3'-triphosphate <=> Dihydroneopterin phosphate. Reaction R04638. No gene is listed for this step.
6) Dihydroneopterin phosphate <=> 7,8-Dihydroneopterin. Reaction R04621. No gene is listed for this step.
* Alternative to steps 5-6: 7,8-Dihydroneopterin 3'-triphosphate <=> 7,8-Dihydroneopterin. 7,8-Dihydroneopterin 3'-triphosphate + 3 H2O <=> 7,8-Dihydroneopterin + 3 Orthophosphate (R04620, EC 3.1.3.1). Catalysed by alkaline phosphatase: LN051_01145.
7) 7,8-Dihydroneopterin <=> 6-(Hydroxymethyl)-7,8-dihydropterin. 7,8-Dihydroneopterin <=> Glycolaldehyde + 6-(Hydroxymethyl)-7,8-dihydropterin (R03504, EC 4.1.2.25). Catalysed by 7,8-dihydroneopterin aldolase/epimerase/oxygenase: folB (LN051_10490).
8) 6-(Hydroxymethyl)-7,8-dihydropterin <=> 6-Hydroxymethyl-7,8-dihydropterin diphosphate. ATP + 6-(Hydroxymethyl)-7,8-dihydropterin <=> AMP + 6-Hydroxymethyl-7,8-dihydropterin diphosphate (R03503, EC 2.7.6.3). Catalysed by 2-amino-4-hydroxy-6-hydroxymethyldihydropteridine diphosphokinase: folK (LN051_10485).
9) From the product of step 7: 6-(Hydroxymethyl)-7,8-dihydropterin <=> Dihydropteroate. 6-(Hydroxymethyl)-7,8-dihydropterin + 4-Aminobenzoate <=> Dihydropteroate + H2O (R03066, EC 2.5.1.15). Catalysed by dihydropteroate synthase: folP (LN051_10495).
10) From the product of step 8: 6-Hydroxymethyl-7,8-dihydropterin diphosphate <=> Dihydropteroate. 6-Hydroxymethyl-7,8-dihydropterin diphosphate + 4-Aminobenzoate <=> Diphosphate + Dihydropteroate (R03067, EC 2.5.1.15). Catalysed by dihydropteroate synthase: folP.
11) Dihydropteroate <=> Dihydrofolate. ATP + Dihydropteroate + L-Glutamate <=> ADP + Orthophosphate + Dihydrofolate (R02237, EC 6.3.2.12, 6.3.2.17). Catalysed by dihydrofolate synthase / folylpolyglutamate synthase: LN051_05175.
12) Dihydrofolate <=> Tetrahydrofolate. Tetrahydrofolate + NAD+ <=> Dihydrofolate + NADH + H+ (R00936, EC 1.5.1.3). Catalysed by dihydrofolate reductase: LN051_06220. Alternatively: Tetrahydrofolate + NADP+ <=> Dihydrofolate + NADPH + H+ (R00939, EC 1.5.1.3). Catalysed by dihydrofolate reductase: LN051_06220.

Reaction sequence 4
1) Pyruvate <=> (S)-2-Acetolactate. (S)-2-Acetolactate + CO2 <=> 2 Pyruvate (R00226, EC 2.2.1.6). Catalysed by acetolactate synthase I/II/III large subunit: ilvB (LN051_03525); acetolactate synthase I/III small subunit: ilvN (LN051_03520).
2) (S)-2-Acetolactate <=> 3-Hydroxy-3-methyl-2-oxobutanoic acid (R05071, EC 1.1.1.86). Catalysed by ketol-acid reductoisomerase: ilvC (LN051_03515).
3) 3-Hydroxy-3-methyl-2-oxobutanoic acid => (R)-2,3-Dihydroxy-3-methylbutanoate. (R)-2,3-Dihydroxy-3-methylbutanoate + NADP+ <=> 3-Hydroxy-3-methyl-2-oxobutanoic acid + NADPH + H+ (R04440, EC 1.1.1.86). Catalysed by ketol-acid reductoisomerase: ilvC.
* Alternative to steps 2-3: (S)-2-Acetolactate => (R)-2,3-Dihydroxy-3-methylbutanoate. (R)-2,3-Dihydroxy-3-methylbutanoate + NADP+ <=> (S)-2-Acetolactate + NADPH + H+ (R04439, EC 1.1.1.86). Catalysed by ketol-acid reductoisomerase: ilvC.
4) (R)-2,3-Dihydroxy-3-methylbutanoate <=> 3-Methyl-2-oxobutanoic acid. (R)-2,3-Dihydroxy-3-methylbutanoate <=> 3-Methyl-2-oxobutanoic acid + H2O (R04441, EC 4.2.1.9). Catalysed by dihydroxy-acid dehydratase: ilvD (LN051_03530).
5) 3-Methyl-2-oxobutanoic acid <=> L-Valine. L-Valine + 2-Oxoglutarate <=> 3-Methyl-2-oxobutanoic acid + L-Glutamate (R01214, EC 2.6.1.42). Catalysed by branched-chain amino acid aminotransferase: LN051_10200.
6) New starting compound: 2-Oxobutanoate <=> (S)-2-Aceto-2-hydroxybutanoate. Pyruvate + 2-Oxobutanoate <=> (S)-2-Aceto-2-hydroxybutanoate + CO2 (R08648, EC 2.2.1.6). Catalysed by acetolactate synthase I/II/III large subunit: ilvB; acetolactate synthase I/III small subunit: ilvN.
7) (S)-2-Aceto-2-hydroxybutanoate <=> (R)-3-Hydroxy-3-methyl-2-oxopentanoate (R05069, EC 1.1.1.86). Catalysed by ketol-acid reductoisomerase: ilvC.
8) (R)-3-Hydroxy-3-methyl-2-oxopentanoate => (R)-2,3-Dihydroxy-3-methylpentanoate. (R)-2,3-Dihydroxy-3-methylpentanoate + NADP+ <=> (R)-3-Hydroxy-3-methyl-2-oxopentanoate + NADPH + H+ (R05068, EC 1.1.1.86). Catalysed by ketol-acid reductoisomerase: ilvC.
9) (R)-2,3-Dihydroxy-3-methylpentanoate <=> (S)-3-Methyl-2-oxopentanoic acid. (R)-2,3-Dihydroxy-3-methylpentanoate <=> (S)-3-Methyl-2-oxopentanoic acid + H2O (R05070, EC 4.2.1.9). Catalysed by dihydroxy-acid dehydratase: ilvD.
10) (S)-3-Methyl-2-oxopentanoic acid <=> L-Isoleucine. L-Isoleucine + 2-Oxoglutarate <=> (S)-3-Methyl-2-oxopentanoic acid + L-Glutamate (R02199, EC 2.6.1.42). Catalysed by branched-chain amino acid aminotransferase: LN051_10200.

Reaction sequence 5
1) 5-Phospho-alpha-D-ribose 1-diphosphate + L-Glutamine <=> 5-Phosphoribosylamine. 5-Phosphoribosylamine + Diphosphate + L-Glutamate <=> L-Glutamine + 5-Phospho-alpha-D-ribose 1-diphosphate + H2O (R01072, EC 2.4.2.14). Catalysed by amidophosphoribosyltransferase: purF (LN051_07845).
2) 5-Phosphoribosylamine <=> 5'-Phosphoribosylglycinamide. ATP + 5-Phosphoribosylamine + Glycine <=> ADP + Orthophosphate + 5'-Phosphoribosylglycinamide (R04144, EC 6.3.4.13). Catalysed by phosphoribosylamine---glycine ligase: purD (LN051_07825).
3) 5'-Phosphoribosylglycinamide <=> 5'-Phosphoribosyl-N-formylglycinamide. 10-Formyltetrahydrofolate + 5'-Phosphoribosylglycinamide <=> Tetrahydrofolate + 5'-Phosphoribosyl-N-formylglycinamide (R04325, EC 2.1.2.2). Catalysed by phosphoribosylglycinamide formyltransferase 1: purN (LN051_07835).
4) 5'-Phosphoribosyl-N-formylglycinamide <=> 2-(Formamido)-N1-(5'-phosphoribosyl)acetamidine. ATP + 5'-Phosphoribosyl-N-formylglycinamide + L-Glutamine + H2O <=> ADP + Orthophosphate + 2-(Formamido)-N1-(5'-phosphoribosyl)acetamidine + L-Glutamate (R04463, EC 6.3.5.3). Catalysed by phosphoribosylformylglycinamidine synthase subunit PurS: purS (LN051_07860); phosphoribosylformylglycinamidine synthase subunit PurQ / glutaminase: purQ (LN051_07855); phosphoribosylformylglycinamidine synthase subunit PurL: purL (LN051_07850).
5) 2-(Formamido)-N1-(5'-phosphoribosyl)acetamidine <=> Aminoimidazole ribotide. ATP + 2-(Formamido)-N1-(5'-phosphoribosyl)acetamidine <=> ADP + Orthophosphate + Aminoimidazole ribotide (R04208, EC 6.3.3.1). Catalysed by phosphoribosylformylglycinamidine cyclo-ligase: purM (LN051_07840).
6) Aminoimidazole ribotide <=> 5-Carboxyamino-1-(5-phospho-D-ribosyl)imidazole. ATP + Aminoimidazole ribotide + HCO3- <=> ADP + Orthophosphate + 5-Carboxyamino-1-(5-phospho-D-ribosyl)imidazole (R07404, EC 6.3.4.18). Catalysed by 5-(carboxyamino)imidazole ribonucleotide synthase: purK (LN051_07870).
7) 5-Carboxyamino-1-(5-phospho-D-ribosyl)imidazole <=> 1-(5-Phospho-D-ribosyl)-5-amino-4-imidazolecarboxylate (R07405, EC 5.4.99.18). Catalysed by 5-(carboxyamino)imidazole ribonucleotide mutase: purE (LN051_07875).
8) 1-(5-Phospho-D-ribosyl)-5-amino-4-imidazolecarboxylate <=> 1-(5'-Phosphoribosyl)-5-amino-4-(N-succinocarboxamide)-imidazole. ATP + 1-(5-Phospho-D-ribosyl)-5-amino-4-imidazolecarboxylate + L-Aspartate <=> ADP + Orthophosphate + 1-(5'-Phosphoribosyl)-5-amino-4-(N-succinocarboxamide)-imidazole (R04591, EC 6.3.2.6). Catalysed by phosphoribosylaminoimidazole-succinocarboxamide synthase: LN051_07865.
9) 1-(5'-Phosphoribosyl)-5-amino-4-(N-succinocarboxamide)-imidazole <=> 1-(5'-Phosphoribosyl)-5-amino-4-imidazolecarboxamide. 1-(5'-Phosphoribosyl)-5-amino-4-(N-succinocarboxamide)-imidazole <=> Fumarate + 1-(5'-Phosphoribosyl)-5-amino-4-imidazolecarboxamide (R04559, EC 4.3.2.2). Catalysed by adenylosuccinate lyase: purB (LN051_03790).
10) 1-(5'-Phosphoribosyl)-5-amino-4-imidazolecarboxamide <=> 1-(5'-Phosphoribosyl)-5-formamido-4-imidazolecarboxamide. 10-Formyltetrahydrofolate + 1-(5'-Phosphoribosyl)-5-amino-4-imidazolecarboxamide <=> Tetrahydrofolate + 1-(5'-Phosphoribosyl)-5-formamido-4-imidazolecarboxamide (R04560, EC 2.1.2.3). Catalysed by phosphoribosylaminoimidazolecarboxamide formyltransferase / IMP cyclohydrolase: purH (LN051_07830).
11) 1-(5'-Phosphoribosyl)-5-formamido-4-imidazolecarboxamide <=> IMP. IMP + H2O <=> 1-(5'-Phosphoribosyl)-5-formamido-4-imidazolecarboxamide (R01127, EC 3.5.4.10). Catalysed by phosphoribosylaminoimidazolecarboxamide formyltransferase / IMP cyclohydrolase: purH.

Reaction sequence 6
1) alpha-D-Glucose <=> alpha-D-Glucose 6-phosphate. ATP + alpha-D-Glucose <=> ADP + alpha-D-Glucose 6-phosphate (R01786, EC 2.7.1.2). Catalysed by glucokinase: LN051_05725.
2) alpha-D-Glucose 6-phosphate <=> D-Fructose 6-phosphate (R13199, EC 5.3.1.9). Catalysed by glucose-6-phosphate isomerase: LN051_08420.
3) D-Fructose 6-phosphate <=> D-Fructose 1,6-bisphosphate. ATP + D-Fructose 6-phosphate <=> ADP + D-Fructose 1,6-bisphosphate (R00756, EC 2.7.1.11). Catalysed by 6-phosphofructokinase 1: pfkA (LN051_05015).
4) D-Fructose 1,6-bisphosphate <=> Glycerone phosphate + D-Glyceraldehyde 3-phosphate (R01068, EC 4.1.2.13). Catalysed by fructose-bisphosphate aldolase, class I: LN051_00930; fructose-bisphosphate aldolase, class II: LN051_03160.
5) Glycerone phosphate <=> D-Glyceraldehyde 3-phosphate. D-Glyceraldehyde 3-phosphate <=> Glycerone phosphate (R01015, EC 5.3.1.1). Catalysed by triosephosphate isomerase (TIM): tpiA (LN051_08805).
6) D-Glyceraldehyde 3-phosphate <=> 3-Phospho-D-glyceroyl phosphate. D-Glyceraldehyde 3-phosphate + Orthophosphate + NAD+ <=> 3-Phospho-D-glyceroyl phosphate + NADH + H+ (R01061, EC 1.2.1.12, 1.2.1.59). Catalysed by glyceraldehyde 3-phosphate dehydrogenase (phosphorylating): gap (LN051_08815); glyceraldehyde-3-phosphate dehydrogenase (NAD(P)+) (phosphorylating): LN051_05060. Alternatively: D-Glyceraldehyde 3-phosphate + Orthophosphate + NADP+ <=> 3-Phospho-D-glyceroyl phosphate + NADPH + H+ (R01063, EC 1.2.1.59). Catalysed by glyceraldehyde-3-phosphate dehydrogenase (NAD(P)+) (phosphorylating): LN051_05060.
7) 3-Phospho-D-glyceroyl phosphate <=> 3-Phospho-D-glycerate. ATP + 3-Phospho-D-glycerate <=> ADP + 3-Phospho-D-glyceroyl phosphate (R01512, EC 2.7.2.3). Catalysed by phosphoglycerate kinase: LN051_08810.
8) 3-Phospho-D-glycerate <=> 2-Phospho-D-glycerate. 2-Phospho-D-glycerate <=> 3-Phospho-D-glycerate (R01518, EC 5.4.2.11, 5.4.2.12). Catalysed by 2,3-bisphosphoglycerate-dependent phosphoglycerate mutase: LN051_05425; 2,3-bisphosphoglycerate-independent phosphoglycerate mutase: gpmI (LN051_08800).
9) 2-Phospho-D-glycerate <=> Phosphoenolpyruvate. 2-Phospho-D-glycerate <=> Phosphoenolpyruvate + H2O (R00658, EC 4.2.1.11). Catalysed by enolase 1/2/3: eno (LN051_08795).
10) Phosphoenolpyruvate <=> Pyruvate. ATP + Pyruvate <=> ADP + Phosphoenolpyruvate (R00200, EC 2.7.1.40). Catalysed by pyruvate kinase: pyk (LN051_05020).

Reaction sequence 7 (genes listed for only part of it)
1) L-Aspartate <=> 4-Phospho-L-aspartate. ATP + L-Aspartate <=> ADP + 4-Phospho-L-aspartate (R00480, EC 2.7.2.4). Catalysed by aspartate kinase: LN051_06635.
2) 4-Phospho-L-aspartate <=> L-Aspartate 4-semialdehyde. L-Aspartate 4-semialdehyde + Orthophosphate + NADP+ <=> 4-Phospho-L-aspartate + NADPH + H+ (R02291, EC 1.2.1.11). Catalysed by aspartate-semialdehyde dehydrogenase: LN051_06370.
3) L-Aspartate 4-semialdehyde <=> L-Homoserine. L-Homoserine + NAD+ <=> L-Aspartate 4-semialdehyde + NADH + H+ (R01773, EC 1.1.1.3). Catalysed by homoserine dehydrogenase: LN051_06630. Alternatively: L-Homoserine + NADP+ <=> L-Aspartate 4-semialdehyde + NADPH + H+ (R01775, EC 1.1.1.3). Catalysed by homoserine dehydrogenase: LN051_06630.
4) L-Homoserine <=> O-Succinyl-L-homoserine. Succinyl-CoA + L-Homoserine <=> CoA + O-Succinyl-L-homoserine (R01777, EC 2.3.1.46). Catalysed by homoserine O-acetyltransferase/O-succinyltransferase: LN051_00065.
5) O-Succinyl-L-homoserine <=> L-Cystathionine. O-Succinyl-L-homoserine + L-Cysteine <=> L-Cystathionine + Succinate (R03260, EC 2.5.1.48). Catalysed by cystathionine gamma-synthase: LN051_11240.
6) From the product of step 3: L-Homoserine <=> O-Phospho-L-homoserine. ATP + L-Homoserine <=> ADP + O-Phospho-L-homoserine (R01771, EC 2.7.1.39). Catalysed by homoserine kinase: thrB (LN051_06620).
7) O-Phospho-L-homoserine <=> L-Cystathionine. Reaction R13363. No gene is listed for this step.
8) L-Cystathionine <=> L-Homocysteine. L-Cystathionine + H2O <=> L-Homocysteine + Ammonia + Pyruvate (R01286, EC 4.4.1.13). Catalysed by cysteine-S-conjugate beta-lyase: LN051_11245.
9) L-Homocysteine <=> L-Methionine. 5-Methyltetrahydrofolate + L-Homocysteine <=> Tetrahydrofolate + L-Methionine (R00946, EC 2.1.1.13). Catalysed by methionine synthase / methylenetetrahydrofolate reductase (NADH): LN051_11250. Alternatively: 5-Methyltetrahydropteroyltri-L-glutamate + L-Homocysteine <=> Tetrahydropteroyltri-L-glutamate + L-Methionine (R04405, EC 2.1.1.14). Catalysed by 5-methyltetrahydropteroyltriglutamate--homocysteine methyltransferase: metE (LN051_11255).

Reaction sequence 8
1) GTP <=> 2,5-Diamino-6-(5-phospho-D-ribosylamino)pyrimidin-4(3H)-one. GTP + 4 H2O <=> Formate + 2,5-Diamino-6-(5-phospho-D-ribosylamino)pyrimidin-4(3H)-one + 2 Orthophosphate (R00425, EC 3.5.4.25). Catalysed by 3,4-dihydroxy 2-butanone 4-phosphate synthase / GTP cyclohydrolase II: ribA (LN051_04675).
2) 2,5-Diamino-6-(5-phospho-D-ribosylamino)pyrimidin-4(3H)-one <=> 5-Amino-6-(5'-phosphoribosylamino)uracil. 2,5-Diamino-6-(5-phospho-D-ribosylamino)pyrimidin-4(3H)-one + H2O <=> 5-Amino-6-(5'-phosphoribosylamino)uracil + Ammonia (R03459, EC 3.5.4.26). Catalysed by diaminohydroxyphosphoribosylaminopyrimidine deaminase / 5-amino-6-(5-phosphoribosylamino)uracil reductase: ribD (LN051_04665).
3) 5-Amino-6-(5'-phosphoribosylamino)uracil <=> 5-Amino-6-(5'-phospho-D-ribitylamino)uracil. 5-Amino-6-(5'-phospho-D-ribitylamino)uracil + NADP+ <=> 5-Amino-6-(5'-phosphoribosylamino)uracil + NADPH + H+ (R03458, EC 1.1.1.193). Catalysed by diaminohydroxyphosphoribosylaminopyrimidine deaminase / 5-amino-6-(5-phosphoribosylamino)uracil reductase: ribD.
4) 5-Amino-6-(5'-phospho-D-ribitylamino)uracil <=> 5-Amino-6-(1-D-ribitylamino)uracil. 5-Amino-6-(5'-phospho-D-ribitylamino)uracil + H2O <=> 5-Amino-6-(1-D-ribitylamino)uracil + Orthophosphate (R07280, EC 3.1.3.104). Catalysed by 5-amino-6-(5-phospho-D-ribitylamino)uracil phosphatase: LN051_08380.
5) New starting compound: D-Ribulose 5-phosphate <=> L-3,4-Dihydroxybutan-2-one 4-phosphate. D-Ribulose 5-phosphate <=> L-3,4-Dihydroxybutan-2-one 4-phosphate + Formate (R07281, EC 4.1.99.12). Catalysed by 3,4-dihydroxy 2-butanone 4-phosphate synthase / GTP cyclohydrolase II: ribA.
6) 5-Amino-6-(1-D-ribitylamino)uracil + L-3,4-Dihydroxybutan-2-one 4-phosphate <=> 6,7-Dimethyl-8-(D-ribityl)lumazine. 5-Amino-6-(1-D-ribitylamino)uracil + L-3,4-Dihydroxybutan-2-one 4-phosphate <=> 6,7-Dimethyl-8-(D-ribityl)lumazine + 2 H2O + Orthophosphate (R04457, EC 2.5.1.78). Catalysed by 6,7-dimethyl-8-ribityllumazine synthase: ribE (LN051_04680).
7) 6,7-Dimethyl-8-(D-ribityl)lumazine <=> Riboflavin. 2 6,7-Dimethyl-8-(D-ribityl)lumazine <=> Riboflavin + 5-Amino-6-(1-D-ribitylamino)uracil (R00066, EC 2.5.1.9). Catalysed by riboflavin synthase: LN051_04670.
8) Riboflavin <=> FMN. ATP + Riboflavin <=> ADP + FMN (R00549, EC 2.7.1.26). Catalysed by riboflavin kinase / FMN adenylyltransferase: LN051_06895.
9) FMN <=> FAD. ATP + FMN <=> Diphosphate + FAD (R00161, EC 2.7.7.2). Catalysed by riboflavin kinase / FMN adenylyltransferase: LN051_06895.

Reaction sequence 9
1) Oxaloacetate <=> Phosphoenolpyruvate. ATP + Oxaloacetate <=> ADP + Phosphoenolpyruvate + CO2 (R00341, EC 4.1.1.49). Catalysed by phosphoenolpyruvate carboxykinase (ATP): pckA (LN051_04565).
2) Phosphoenolpyruvate <=> 2-Phospho-D-glycerate. Reaction R00658 (eno), as in step 9 of reaction sequence 6.
3) 2-Phospho-D-glycerate <=> 3-Phospho-D-glycerate. Reaction R01518 (LN051_05425, gpmI), as in step 8 of reaction sequence 6.
4) 3-Phospho-D-glycerate <=> 3-Phospho-D-glyceroyl phosphate. Reaction R01512 (LN051_08810), as in step 7 of reaction sequence 6.
5) 3-Phospho-D-glyceroyl phosphate <=> D-Glyceraldehyde 3-phosphate. Reaction R01061 (gap, LN051_05060), as in step 6 of reaction sequence 6. Alternatively: Reaction R01063 (LN051_05060), as in step 6 of reaction sequence 6.
6) D-Glyceraldehyde 3-phosphate <=> Glycerone phosphate. Reaction R01015 (tpiA), as in step 5 of reaction sequence 6.
7) Glycerone phosphate + D-Glyceraldehyde 3-phosphate <=> D-Fructose 1,6-bisphosphate. Reaction R01068 (LN051_00930, LN051_03160), as in step 4 of reaction sequence 6.
8) D-Fructose 1,6-bisphosphate <=> D-Fructose 6-phosphate. D-Fructose 1,6-bisphosphate + H2O <=> D-Fructose 6-phosphate + Orthophosphate (R00762, EC 3.1.3.11). Catalysed by fructose-1,6-bisphosphatase III: LN051_01775.

Reaction sequence 10
1) Chorismate <=> Isochorismate (R01717, EC 5.4.4.2). Catalysed by menaquinone-specific isochorismate synthase: LN051_08025.

The pathway described above: Metabolic pathways - Staphylococcus ratti
KEGG pathway srai01100
Class: Pathway map
